A KEGG organism pathway
Organism: Pseudomonas fluorescens UK4 (Prokaryotes > Bacteria > other Gammaproteobacteria > Pseudomonas)
Derived from the reference map by orthology, which does not show that the pathway is active here.

## Reaction sequence 1
(1) L-Aspartate => 4-Phospho-L-aspartate. ATP + L-Aspartate <=> ADP + 4-Phospho-L-aspartate (R00480, EC 2.7.2.4). Catalysed by aspartate kinase: HZ99_09865.
(2) 4-Phospho-L-aspartate => L-Aspartate 4-semialdehyde. L-Aspartate 4-semialdehyde + Orthophosphate + NADP+ <=> 4-Phospho-L-aspartate + NADPH + H+ (R02291, EC 1.2.1.11). Catalysed by aspartate-semialdehyde dehydrogenase: HZ99_07555.
(3) L-Aspartate 4-semialdehyde => (2S,4S)-4-Hydroxy-2,3,4,5-tetrahydrodipicolinate. L-Aspartate 4-semialdehyde + Pyruvate <=> (2S,4S)-4-Hydroxy-2,3,4,5-tetrahydrodipicolinate + H2O (R10147, EC 4.3.3.7). Catalysed by 4-hydroxy-tetrahydrodipicolinate synthase: HZ99_24770, HZ99_25025.
(4) (2S,4S)-4-Hydroxy-2,3,4,5-tetrahydrodipicolinate => 2,3,4,5-Tetrahydrodipicolinate. 2,3,4,5-Tetrahydrodipicolinate + NAD+ + H2O <=> (2S,4S)-4-Hydroxy-2,3,4,5-tetrahydrodipicolinate + NADH + H+ (R04198, EC 1.17.1.8). Catalysed by 4-hydroxy-tetrahydrodipicolinate reductase: HZ99_22175. Alternatively: 2,3,4,5-Tetrahydrodipicolinate + NADP+ + H2O <=> (2S,4S)-4-Hydroxy-2,3,4,5-tetrahydrodipicolinate + NADPH + H+ (R04199, EC 1.17.1.8). Catalysed by 4-hydroxy-tetrahydrodipicolinate reductase: HZ99_22175.
(5) 2,3,4,5-Tetrahydrodipicolinate => N-Succinyl-2-L-amino-6-oxoheptanedioate. Succinyl-CoA + 2,3,4,5-Tetrahydrodipicolinate + H2O <=> CoA + N-Succinyl-2-L-amino-6-oxoheptanedioate (R04365, EC 2.3.1.117). Catalysed by 2,3,4,5-tetrahydropyridine-2,6-dicarboxylate N-succinyltransferase: HZ99_24110.
(6) N-Succinyl-2-L-amino-6-oxoheptanedioate <=> N-Succinyl-LL-2,6-diaminoheptanedioate. N-Succinyl-LL-2,6-diaminoheptanedioate + 2-Oxoglutarate <=> N-Succinyl-2-L-amino-6-oxoheptanedioate + L-Glutamate (R04475, EC 2.6.1.17). Catalysed by acetylornithine/N-succinyldiaminopimelate aminotransferase: HZ99_07935, HZ99_15185; N-succinyldiaminopimelate aminotransferase: HZ99_24130.
(7) N-Succinyl-LL-2,6-diaminoheptanedioate => LL-2,6-Diaminoheptanedioate. N-Succinyl-LL-2,6-diaminoheptanedioate + H2O <=> Succinate + LL-2,6-Diaminoheptanedioate (R02734, EC 3.5.1.18). Catalysed by succinyl-diaminopimelate desuccinylase: HZ99_24085.
(8) LL-2,6-Diaminoheptanedioate <=> meso-2,6-Diaminoheptanedioate (R02735, EC 5.1.1.7). Catalysed by diaminopimelate epimerase: HZ99_06715, HZ99_16745.
(9) meso-2,6-Diaminoheptanedioate => L-Lysine. meso-2,6-Diaminoheptanedioate <=> L-Lysine + CO2 (R00451, EC 4.1.1.20). Catalysed by diaminopimelate decarboxylase: HZ99_00625, HZ99_16740.

## Further reactions
- meso-2,6-Diaminoheptanedioate => UDP-N-acetylmuramoyl-L-alanyl-gamma-D-glutamyl-meso-2,6-diaminopimelate. ATP + UDP-N-acetylmuramoyl-L-alanyl-D-glutamate + meso-2,6-Diaminoheptanedioate <=> ADP + Orthophosphate + UDP-N-acetylmuramoyl-L-alanyl-gamma-D-glutamyl-meso-2,6-diaminopimelate (R02788, EC 6.3.2.13). Catalysed by UDP-N-acetylmuramoyl-L-alanyl-D-glutamate--2,6-diaminopimelate ligase: HZ99_12135.
- UDP-N-acetylmuramoyl-L-alanyl-gamma-D-glutamyl-meso-2,6-diaminopimelate => UDP-N-acetylmuramoyl-L-alanyl-D-glutamyl-6-carboxy-L-lysyl-D-alanyl-D-alanine. ATP + UDP-N-acetylmuramoyl-L-alanyl-gamma-D-glutamyl-meso-2,6-diaminopimelate + D-Alanyl-D-alanine <=> ADP + Orthophosphate + UDP-N-acetylmuramoyl-L-alanyl-D-glutamyl-6-carboxy-L-lysyl-D-alanyl-D-alanine (R04617, EC 6.3.2.10). Catalysed by UDP-N-acetylmuramoyl-tripeptide--D-alanyl-D-alanine ligase: HZ99_12130.
- L-Homoserine <=> L-Aspartate 4-semialdehyde. L-Homoserine + NAD+ <=> L-Aspartate 4-semialdehyde + NADH + H+ (R01773, EC 1.1.1.3). Catalysed by homoserine dehydrogenase: HZ99_23865.
- L-Homoserine <=> L-Aspartate 4-semialdehyde. L-Homoserine + NADP+ <=> L-Aspartate 4-semialdehyde + NADPH + H+ (R01775, EC 1.1.1.3). Catalysed by homoserine dehydrogenase: HZ99_23865.

## Other genes on the map
- HZ99_03530: diaminopimelate decarboxylase [K28705; EC 4.1.1.-]

Name of this pathway: Lysine biosynthesis - Pseudomonas fluorescens UK4
KEGG pathway pfn00300
Class: Metabolism > Amino acid metabolism

## Modules complete in this genome
- Lysine biosynthesis, succinyl-DAP pathway, aspartate => lysine (M00016)
